One subsystem of EMBL GEMs Bacteroides neonati MS4, a genome-scale metabolic model of Bacteroides neonati MS4: 3 reactions and 2 genes.
The model file names no subsystems; reactions are grouped by the subsystem or pathway that their identifiers have in BiGG, VMH, KEGG or MetaCyc, so a group may be only a fragment of its pathway.

reaction | equation | compartment | EC | gene rule | PMID
Acyl-CoA dehydrogenase (butanoyl-CoA) | Crotonoyl-CoA + H+ + NADH → Butanoyl-CoA + NAD+ | cytosol | 1.3.99.2 | WP_042372845.1 | -
Acyl-CoA dehydrogenase (hexanoyl-CoA) | H+ + Trans-Hex-2-enoyl-CoA + NADH → Hexanoyl-CoA (n-C6:0CoA) + NAD+ | cytosol | 1.3.1.44 | WP_042372845.1 | -
Fatty acid  CoA ligase  tetradecanoate | ATP + CoA + Tetradecanoate (n-C14:0) → AMP + Diphosphate + Tetradecanoyl-CoA (n-C14:0CoA) | cytosol | - | WP_042366567.1 | -

Genes: WP_042372845.1, WP_042366567.1

Subsystem: Fatty Acid Degradation